Path2Models BMID000000142318: Retinol metabolism
Organism: Staphylococcus lugdunensis (strain N920143)
2 reactions and 1 gene.
The model assigns no subsystems; reactions are grouped by the KEGG pathway of their KEGG reaction, so a group may be only a fragment of its pathway. Arrows are two-way because the pipeline did not curate directions.

- H(+) + NADH(2-) + retinal <-> all-trans-retinol + NAD(+) in the intracellular. retinol:NAD+ oxidoreductase (EC 1.1.1.1, 1.1.1.105), encoded by SLUG_21990. KEGG R02124.
- H(+) + retinal + NADPH <-> all-trans-retinol + NADP(+) in the intracellular. retinol: NADP+ oxidoreductase (EC 1.1.1.-, 1.1.1.105, 1.1.1.300), encoded by SLUG_21990. KEGG R08379.